A KEGG organism pathway
Organism: Corynebacterium diphtheriae HC02 (Prokaryotes > Bacteria > Actinomycetota > Corynebacterium)
Derived from the reference map by orthology, which does not show that the pathway is active here.

## Reaction sequence 1
(1) D-Glucose 1-phosphate => dTDP-glucose. dTTP + D-Glucose 1-phosphate <=> Diphosphate + dTDP-glucose (R02328, EC 2.7.7.24). Catalysed by glucose-1-phosphate thymidylyltransferase: rmlA (CDHC02_0313).
(2) dTDP-glucose => dTDP-4-oxo-6-deoxy-D-glucose. dTDP-glucose <=> dTDP-4-oxo-6-deoxy-D-glucose + H2O (R06513, EC 4.2.1.46). Catalysed by dTDP-glucose 4,6-dehydratase: rmlB (CDHC02_0315).
(3) dTDP-4-oxo-6-deoxy-D-glucose <=> dTDP-4-dehydro-beta-L-rhamnose (R06514, EC 5.1.3.13). Catalysed by dTDP-4-dehydrorhamnose 3,5-epimerase/reductase: rmlD (CDHC02_0314).
(4) dTDP-4-dehydro-beta-L-rhamnose => dTDP-L-rhamnose. dTDP-L-rhamnose + NADP+ <=> dTDP-4-dehydro-beta-L-rhamnose + NADPH + H+ (R02777, EC 1.1.1.133). Catalysed by dTDP-4-dehydrorhamnose 3,5-epimerase/reductase: rmlD.

## Compounds on the reference map, across all species
D-Glucose 1-phosphate; dTDP-4-dehydro-beta-L-rhamnose; dTDP-glucose; dTDP-6-deoxy-beta-L-talose; dTDP-L-rhamnose; dTDP-4-amino-4,6-dideoxy-D-glucose; dTDP-D-glucuronate; dTDP-3,4-dioxo-2,6-dideoxy-D-glucose; dTDP-D-fucose; dTDP-4-dimethylamino-4,6-dideoxy-5-C-methyl-D-allose; dTDP-4-oxo-5-C-methyl-L-rhamnose; dTDP-4-amino-4,6-dideoxy-5-C-methyl-D-allose; dTDP-4-oxo-6-deoxy-D-glucose; dTDP-3-oxo-6-deoxy-D-glucose; dTDP-3-oxo-4,6-dideoxy-D-glucose; dTDP-3-amino-3,4,6-trideoxy-D-glucose; dTDP-D-desosamine; dTDP-6-deoxy-D-allose; dTDP-3-methyl-4-oxo-2,6-dideoxy-L-allose; dTDP-L-mycarose; Maltol; dTDP-L-megosamine; dTDP-L-olivose; dTDP-L-oleandrose; dTDP-4-oxo-2,6-dideoxy-D-glucose; dTDP-3-amino-3,6-dideoxy-D-glucose; dTDP-4-oxo-6-deoxy-D-allose; dTDP-4-oxo-2,6-dideoxy-L-mannose; dTDP-4-oxo-2,6-dideoxy-D-allose; dTDP-D-mycaminose; dTDP-3-amino-2,3,6-trideoxy-4-keto-D-glucose; dTDP-5-dimethyl-L-lyxose; dTDP-3-oxo-2,6-dideoxy-D-glucose; dTDP-2,6-dideoxy-D-kanosamine; dTDP-D-angolosamine; dTDP-4-oxo-2,3,6-trideoxy-D-glucose; dTDP-4-amino-2,3,4,6-tetradeoxy-D-glucose; dTDP-D-forosamine; dTDP-3-methyl-4-oxo-2,6-dideoxy-D-glucose; dTDP-3-amino-3,6-dideoxy-alpha-D-galactopyranose; dTDP-3-dimethylamino-3,6-dideoxy-alpha-D-galactopyranose; dTDP-3-dehydro-6-deoxy-alpha-D-galactopyranose; dTDP-3-acetamido-3,6-dideoxy-alpha-D-galactopyranose; dTDP-alpha-D-fucofuranose; dTDP-3-O-methyl-4-oxo-2,6-dideoxy-L-mannose; dTDP-3-N,N-dimethylamino-2,3,6-trideoxy-4-keto-D-glucose; dTDP-3-N,N-dimethylamino-4-oxo-2,3,6-trideoxy-L-allose; dTDP-4-hydroxyamino-4,6-dideoxy-alpha-D-glucose; dTDP-4-deoxy-4-thio-alpha-D-digitoxose; dTDP-3-O-methyl-beta-L-rhamnose; dTDP-4-oxo-alpha-D-xylose; dTDP-4-oxo-2-deoxy-alpha-D-pentos-2-ene; dTDP-4-oxo-2-deoxy-beta-L-xylose; dTDP-4-amino-2,4-dideoxy-beta-L-xylose; dTDP-4-methylamino-2,4-dideoxy-beta-L-xylose; dTDP-4-ethylamino-3-O-methyl-2,4-dideoxy-L-threo-pentopyranose; dTDP-3-methyl-4-oxo-alpha-D-ribopyranose; dTDP-madurosamine

The pathway described above: Polyketide sugar unit biosynthesis - Corynebacterium diphtheriae HC02
KEGG pathway cde00523
Class: Metabolism > Metabolism of terpenoids and polyketides

## Modules complete in this genome
* dTDP-L-Rha biosynthesis, Glc-1P => dTDP-L-Rha (M00793)

## Related pathways
* Novobiocin biosynthesis; Amino sugar and nucleotide sugar metabolism; Streptomycin biosynthesis
